A KEGG organism pathway
Organism: Staphylococcus aureus CA-347 (MRSA) (Prokaryotes > Bacteria > Bacilli > Staphylococcus)
The steps and any description are KEGG's general ones. This genome's genes are matched to them by orthology.

Interactions and regulation (reference wiring, genes placed by orthology):
- Key: -> activation, -| inhibition, => induced expression, =| repressed expression, --- binding, -+- dissociation, ..> indirect effect, -/- lost interaction, ... state change.
- CA347_2109 [agrD] is linked to CA347_2110 [agrC] via AIP-1/AIP-2/AIP-3
- CA347_2110 [agrC] -> agrA (phosphorylation)
- agrA => agrA; CA347_2110 [agrC]; CA347_2109 [agrD]; CA347_2108 [agrB]; hld; CA347_1089 [psmB]
- luxS is linked to R-THMF (relation type not given)
- CA347_2108 [agrB] is linked to CA347_2110 [agrC] via GBAP
- agrA => sspA

Genes:
- sph (CA347_2096): phospholipase C [K01114; EC 3.1.4.3]
- sspA (CA347_965): glutamyl endopeptidase [K01318; EC 3.4.21.19]
- lacD (CA347_2281): tagatose 1,6-diphosphate aldolase [K01635; EC 4.1.2.40]
- CA347_1304: anthranilate synthase component I [K01657; EC 4.1.3.27]
- CA347_1305: anthranilate synthase component II [K01658; EC 4.1.3.27]
- CA347_236: long-chain-fatty-acid---CoA ligase [K01897; EC 6.2.1.3]
- CA347_910: oligopeptide/dipeptide ABC transporter, ATP-binding, C-terminal domain protein [K02032]
- CA347_209: binding--dependent transport system inner membrane component family protein [K02034]
- CA347_944: competence protein ComK [K02250]
- secA2 (CA347_2727): preprotein translocase subunit SecA [K03070; EC 7.4.2.8]
- secA (CA347_771): preprotein translocase subunit SecA [K03070; EC 7.4.2.8]
- secE (CA347_551): preprotein translocase subunit SecE [K03073]
- secG (CA347_798): preprotein translocase subunit SecG [K03075]
- secY (CA347_2311): preprotein translocase subunit SecY [K03076]
- secY2 (CA347_2731): preprotein translocase subunit SecY [K03076]
- ffh (CA347_1153): signal recognition particle subunit SRP54 [K03106; EC 3.6.5.4]
- ftsY (CA347_1151): fused signal recognition particle receptor [K03110]
- yajC (CA347_1631): preprotein translocase subunit YajC [K03210]
- oxaA (CA347_2170): YidC/Oxa1 family membrane protein insertase [K03217]
- hfq (CA347_1221): host factor-I protein [K03666]
- luxS (CA347_2214): S-ribosylhomocysteine lyase [K07173; EC 4.4.1.21]
- CA347_2110: two-component system, LytTR family, sensor histidine kinase AgrC [K07706; EC 2.7.13.3]
- agrA (CA347_2111): two-component system, LytTR family, response regulator AgrA [K07707]
- CA347_2109: AgrD protein [K07800]
- CA347_2108: accessory gene regulator B [K07813]
- CA347_633: bacterial/archaeal transporter family-2 protein [K09936]
- CA347_906: oligopeptide transport system ATP-binding protein [K10823]
- hld (CA347_2107): delta-hemolysin [K11039]
- ribD (CA347_1760): riboflavin biosynthesis protein RibD [K11752; EC 3.5.4.26, 1.1.1.193]
- secDF (CA347_1630): SecD/SecF fusion protein [K12257]
- CA347_907: oligopeptide transport system substrate-binding protein [K15580]
- CA347_903: oligopeptide transport system permease protein [K15581]
- CA347_904: oligopeptide transport system permease protein [K15582]
- CA347_905: oligopeptide transport system ATP-binding protein [K15583]
- CA347_1089: hemolytic family protein [K20337]
- rot (CA347_1753): MarR family transcriptional regulator, global regulator for virulence [K20338]

This pathway is Quorum sensing - Staphylococcus aureus CA-347 (MRSA).
KEGG pathway sauc02024
Class: Cellular Processes > Cellular community - prokaryotes

Quorum sensing (QS) is a regulatory system that allows bacteria to share information about cell density and adjust gene expression accordingly. All QS bacteria produce and release chemical signal molecules called autoinducers (AIs) that increase in concentration as a function of cell density. The most commonly studied AIs belong to one of the following three categories: acylated homoserine lactones, also referred to as AI-1, used by Gram-negative bacteria; peptide signals, used by Gram-positive bacteria; and AI-2, used by both Gram-negative and Gram-positive bacteria. QS can be divided into at least 4 steps: production of AIs by the bacterial cell; release of AIs, either actively or passively, into the surrounding environment; recognition of AIs by specific receptors; and leading to changes in gene regulation once they exceed a threshold concentration. The processes controlled by QS include virulence, competence, conjugation, antibiotic production, motility, sporulation, and biofilm formation.
